BiGGr 316435_10: Nitrogen Metabolism
Organism: Escherichia coli Nissle 1917 (genome 316435.10)
17 reactions and 18 genes.
The model file names no subsystems; reactions are grouped by the subsystem or pathway that their identifiers have in BiGG, VMH, KEGG or MetaCyc, so a group may be only a fragment of its pathway.

reaction | equation | compartment | EC | gene rule | PMID
allantoinase | 1-(5-hydroxy-2-oxo-2,3-dihydroimidazol-4-yl)urea + H2O -> allantoate + hydron | cytosol | 3.5.2.5 | OOFGMAPI_00571 | -
Allantoate amidinohydrolase | allantoate + H2O + 2 hydron -> CO2 + ammonium + (S)-2-ureidoglycine zwitterion | cytosol | - | OOFGMAPI_00575 | -
ureidoglycine aminohydrolase | H2O + (S)-2-ureidoglycine zwitterion -> ammonium + (-)-ureidoglycolate | cytosol | - | OOFGMAPI_00574 | -
Ureidoglycolate hydrolase | H2O + 2 hydron + (-)-ureidoglycolate -> CO2 + glyoxylate + 2 ammonium | cytosol | 3.5.1.116, 3.5.3.19 | OOFGMAPI_00565 | -
Carbamate kinase | ATP(4-) + CO2 + ammonium <-> ADP(3-) + carbamoyl phosphate(2-) + 2 hydron | cytosol | 2.7.2.2 | OOFGMAPI_00580 | -
NADH:flavorubredoxin oxidoreductase | hydron + NADH(2-) + 2 nitric oxide -> H2O + dinitrogen oxide + NAD(1-) | cytosol | 1.7.1.14 | OOFGMAPI_02910 and OOFGMAPI_02904 | -
Cyanate aminohydrolase | cyanate + hydrogencarbonate + 3 hydron -> 2 CO2 + ammonium | cytosol | 4.2.1.104 | GAP | -
Nitrate reductase (Ubiquinol-8) | nitrate [periplasm] + ubiquinol-8 [cytosol] -> H2O [periplasm] + nitrite [periplasm] + ubiquinone-8 [cytosol] | several | - | OOFGMAPI_01621 and OOFGMAPI_05012 | -
Nitrite Reductase (Menaquinole-8, periplasm) | 2 hydron [periplasm] + 3 menaquinol-8 [cytosol] + nitrite [periplasm] -> 2 H2O [periplasm] + 3 menaquinone-8 [cytosol] + ammonium [periplasm] | several | - | OOFGMAPI_04535 and OOFGMAPI_04536 and OOFGMAPI_04537 and OOFGMAPI_04538 | -
Nitrite Reductase (Ubiquinole-8, periplasm) | 2 hydron [periplasm] + nitrite [periplasm] + 3 ubiquinol-8 [cytosol] -> 2 H2O [periplasm] + ammonium [periplasm] + 3 ubiquinone-8 [cytosol] | several | - | OOFGMAPI_04535 and OOFGMAPI_04536 and OOFGMAPI_04537 and OOFGMAPI_04538 | -
Nitrate reductase (Menaquinol-8) (periplasm) | menaquinol-8 [cytosol] + nitrate [periplasm] -> H2O [periplasm] + menaquinone-8 [cytosol] + nitrite [periplasm] | several | - | (OOFGMAPI_02464 and OOFGMAPI_02461) and OOFGMAPI_02460 | -
nitric oxide dioxygenase | NADPH(4-) + 2 nitric oxide + 2 dioxygen -> hydron + NADP(3-) + 2 nitrate | cytosol | 1.14.12.17 | OOFGMAPI_02771 | -
nitric oxide dioxygenase | NADH(2-) + 2 nitric oxide + 2 dioxygen -> hydron + NAD(1-) + 2 nitrate | cytosol | 1.14.12.17 | OOFGMAPI_02771 | -
oxamate transcarbamoylase | oxalurate + phosphate -> carbamoyl phosphate(2-) + oxamate | cytosol | 2.1.3.5 | - | -
4-(2-Aminoethyl)-1,2-benzenediol:oxygen oxidoreductase(deaminating)(flavin-containing) | dopaminium(1+) + H2O + dioxygen -> 3,4-dihydroxyphenylacetaldehyde + hydrogen peroxide + ammonium | periplasm | 1.4.3.21, 1.4.3.4, 1.4.9.2 | GAP | -
Tyramine:oxygen oxidoreductase(deaminating)(flavin-containing) (periplasm) | H2O + dioxygen + tyraminium -> (4-hydroxyphenyl)acetaldehyde + hydrogen peroxide + ammonium | periplasm | 1.4.3.21, 1.4.3.22, 1.4.3.4 | GAP | -
Phenethylamine oxidase | H2O + dioxygen + 2-phenylethanaminium -> hydrogen peroxide + ammonium + phenylacetaldehyde | periplasm | 1.4.3.21, 1.4.3.22, 1.4.3.4 | GAP | -

Genes: OOFGMAPI_00571, OOFGMAPI_00565, OOFGMAPI_00580, OOFGMAPI_01621, OOFGMAPI_05012, OOFGMAPI_02464, OOFGMAPI_02461, OOFGMAPI_02460, OOFGMAPI_02771, OOFGMAPI_02910, OOFGMAPI_02904, OOFGMAPI_04535, OOFGMAPI_04536, OOFGMAPI_04537, OOFGMAPI_04538, OOFGMAPI_00575, OOFGMAPI_00574, GAP